A KEGG organism pathway
Organism: Janthinobacterium sp. 1_2014MBL_MicDiv (Prokaryotes > Bacteria > Betaproteobacteria > Janthinobacterium) (part 2 of 9)
Derived from the reference map by orthology, which does not show that the pathway is active here.

Reaction sequence 8:
Step 1: L-Aspartate <=> 4-Phospho-L-aspartate. ATP + L-Aspartate <=> ADP + 4-Phospho-L-aspartate (R00480, EC 2.7.2.4). Catalysed by aspartate kinase: YQ44_16855.
Step 2: 4-Phospho-L-aspartate <=> L-Aspartate 4-semialdehyde. L-Aspartate 4-semialdehyde + Orthophosphate + NADP+ <=> 4-Phospho-L-aspartate + NADPH + H+ (R02291, EC 1.2.1.11). Catalysed by aspartate-semialdehyde dehydrogenase: YQ44_05595.
Step 3: L-Aspartate 4-semialdehyde <=> (2S,4S)-4-Hydroxy-2,3,4,5-tetrahydrodipicolinate. L-Aspartate 4-semialdehyde + Pyruvate <=> (2S,4S)-4-Hydroxy-2,3,4,5-tetrahydrodipicolinate + H2O (R10147, EC 4.3.3.7). Catalysed by 4-hydroxy-tetrahydrodipicolinate synthase: YQ44_02250, YQ44_05295.
Step 4: (2S,4S)-4-Hydroxy-2,3,4,5-tetrahydrodipicolinate <=> 2,3,4,5-Tetrahydrodipicolinate. 2,3,4,5-Tetrahydrodipicolinate + NAD+ + H2O <=> (2S,4S)-4-Hydroxy-2,3,4,5-tetrahydrodipicolinate + NADH + H+ (R04198, EC 1.17.1.8). Catalysed by 4-hydroxy-tetrahydrodipicolinate reductase: YQ44_00805. Alternatively: 2,3,4,5-Tetrahydrodipicolinate + NADP+ + H2O <=> (2S,4S)-4-Hydroxy-2,3,4,5-tetrahydrodipicolinate + NADPH + H+ (R04199, EC 1.17.1.8). Catalysed by 4-hydroxy-tetrahydrodipicolinate reductase: YQ44_00805.
Step 5: 2,3,4,5-Tetrahydrodipicolinate <=> N-Succinyl-2-L-amino-6-oxoheptanedioate. Succinyl-CoA + 2,3,4,5-Tetrahydrodipicolinate + H2O <=> CoA + N-Succinyl-2-L-amino-6-oxoheptanedioate (R04365, EC 2.3.1.117). Catalysed by 2,3,4,5-tetrahydropyridine-2,6-dicarboxylate N-succinyltransferase: YQ44_07550.
Step 6: N-Succinyl-2-L-amino-6-oxoheptanedioate <=> N-Succinyl-LL-2,6-diaminoheptanedioate. N-Succinyl-LL-2,6-diaminoheptanedioate + 2-Oxoglutarate <=> N-Succinyl-2-L-amino-6-oxoheptanedioate + L-Glutamate (R04475, EC 2.6.1.17). Catalysed by N-succinyldiaminopimelate aminotransferase: YQ44_07555.
Step 7: N-Succinyl-LL-2,6-diaminoheptanedioate <=> LL-2,6-Diaminoheptanedioate. N-Succinyl-LL-2,6-diaminoheptanedioate + H2O <=> Succinate + LL-2,6-Diaminoheptanedioate (R02734, EC 3.5.1.18). Catalysed by succinyl-diaminopimelate desuccinylase: YQ44_07535, YQ44_21990.
Step 8: LL-2,6-Diaminoheptanedioate <=> meso-2,6-Diaminoheptanedioate (R02735, EC 5.1.1.7). Catalysed by diaminopimelate epimerase: YQ44_25360.
Step 9: meso-2,6-Diaminoheptanedioate <=> L-Lysine. meso-2,6-Diaminoheptanedioate <=> L-Lysine + CO2 (R00451, EC 4.1.1.20). Catalysed by diaminopimelate decarboxylase: YQ44_12805, YQ44_17415.

Reaction sequence 9:
Step 1: Cob(II)yrinate a,c diamide <=> Adenosyl cobyrinate a,c diamide. 2 ATP + 2 Cob(II)yrinate a,c diamide + [Reduced NADPH---hemoprotein reductase] <=> 2 Triphosphate + 2 Adenosyl cobyrinate a,c diamide + [Oxidized NADPH---hemoprotein reductase] (R12184, EC 2.5.1.17). Catalysed by cob(I)alamin adenosyltransferase: YQ44_22950; cob(I)alamin adenosyltransferase: YQ44_22370.
Step 2: Adenosyl cobyrinate a,c diamide <=> Adenosyl cobyrinate hexaamide. Adenosyl cobyrinate a,c diamide + 4 L-Glutamine + 4 ATP + 4 H2O <=> Adenosyl cobyrinate hexaamide + 4 L-Glutamate + 4 Orthophosphate + 4 ADP (R05225, EC 6.3.5.10). Catalysed by adenosylcobyric acid synthase: YQ44_22395.
Step 3: Adenosyl cobyrinate hexaamide <=> Adenosyl cobinamide. ATP + Adenosyl cobyrinate hexaamide + (R)-1-Aminopropan-2-ol <=> ADP + Orthophosphate + Adenosyl cobinamide (R07302, EC 6.3.1.10). Catalysed by cobalamin biosynthesis protein CobC: YQ44_22385; adenosylcobinamide-phosphate synthase: YQ44_20690, YQ44_22380.
Step 4: Adenosyl cobinamide <=> Adenosyl cobinamide phosphate. Adenosyl cobinamide + ATP <=> Adenosyl cobinamide phosphate + ADP (R05221, EC 2.7.1.156). Catalysed by adenosylcobinamide kinase / adenosylcobinamide-phosphate guanylyltransferase: YQ44_22375. Alternatively: Adenosyl cobinamide + GTP <=> Adenosyl cobinamide phosphate + GDP (R06558, EC 2.7.1.156). Catalysed by adenosylcobinamide kinase / adenosylcobinamide-phosphate guanylyltransferase: YQ44_22375.
* Alternative to steps 3-4: Adenosyl cobyrinate hexaamide <=> Adenosyl cobinamide phosphate. Adenosyl cobyrinate hexaamide + D-1-Aminopropan-2-ol O-phosphate + ATP <=> Adenosyl cobinamide phosphate + ADP + Orthophosphate (R06529, EC 6.3.1.10). Catalysed by cobalamin biosynthesis protein CobC: YQ44_22385; adenosylcobinamide-phosphate synthase: YQ44_20690, YQ44_22380.
Step 5: Adenosyl cobinamide phosphate <=> Adenosine-GDP-cobinamide. Adenosyl cobinamide phosphate + GTP <=> Adenosine-GDP-cobinamide + Diphosphate (R05222, EC 2.7.7.62). Catalysed by adenosylcobinamide kinase / adenosylcobinamide-phosphate guanylyltransferase: YQ44_22375.
Step 6: New starting compound: Dimethylbenzimidazole <=> N1-(5-Phospho-alpha-D-ribosyl)-5,6-dimethylbenzimidazole. Nicotinate D-ribonucleotide + Dimethylbenzimidazole <=> Nicotinate + N1-(5-Phospho-alpha-D-ribosyl)-5,6-dimethylbenzimidazole + H+ (R04148, EC 2.4.2.21). Catalysed by nicotinate-nucleotide--dimethylbenzimidazole phosphoribosyltransferase: YQ44_22340.
Step 7: N1-(5-Phospho-alpha-D-ribosyl)-5,6-dimethylbenzimidazole <=> alpha-Ribazole. N1-(5-Phospho-alpha-D-ribosyl)-5,6-dimethylbenzimidazole + H2O <=> alpha-Ribazole + Orthophosphate (R04594, EC 3.1.3.73). Catalysed by alpha-ribazole phosphatase: YQ44_22350.
Step 8: Adenosine-GDP-cobinamide + alpha-Ribazole <=> Cobamide coenzyme. Cobamide coenzyme + GMP <=> Adenosine-GDP-cobinamide + alpha-Ribazole (R05223, EC 2.7.8.26). Catalysed by adenosylcobinamide-GDP ribazoletransferase: YQ44_22345.

Reaction sequence 10:
Step 1: GTP <=> 2,5-Diamino-6-(5-phospho-D-ribosylamino)pyrimidin-4(3H)-one. GTP + 4 H2O <=> Formate + 2,5-Diamino-6-(5-phospho-D-ribosylamino)pyrimidin-4(3H)-one + 2 Orthophosphate (R00425, EC 3.5.4.25). Catalysed by GTP cyclohydrolase II: YQ44_07280; 3,4-dihydroxy 2-butanone 4-phosphate synthase / GTP cyclohydrolase II: YQ44_18885.
Step 2: 2,5-Diamino-6-(5-phospho-D-ribosylamino)pyrimidin-4(3H)-one <=> 5-Amino-6-(5'-phosphoribosylamino)uracil. 2,5-Diamino-6-(5-phospho-D-ribosylamino)pyrimidin-4(3H)-one + H2O <=> 5-Amino-6-(5'-phosphoribosylamino)uracil + Ammonia (R03459, EC 3.5.4.26). Catalysed by diaminohydroxyphosphoribosylaminopyrimidine deaminase / 5-amino-6-(5-phosphoribosylamino)uracil reductase: YQ44_18905.
Step 3: 5-Amino-6-(5'-phosphoribosylamino)uracil <=> 5-Amino-6-(5'-phospho-D-ribitylamino)uracil. 5-Amino-6-(5'-phospho-D-ribitylamino)uracil + NADP+ <=> 5-Amino-6-(5'-phosphoribosylamino)uracil + NADPH + H+ (R03458, EC 1.1.1.193). Catalysed by diaminohydroxyphosphoribosylaminopyrimidine deaminase / 5-amino-6-(5-phosphoribosylamino)uracil reductase: YQ44_18905.
Step 4: 5-Amino-6-(5'-phospho-D-ribitylamino)uracil <=> 5-Amino-6-(1-D-ribitylamino)uracil. 5-Amino-6-(5'-phospho-D-ribitylamino)uracil + H2O <=> 5-Amino-6-(1-D-ribitylamino)uracil + Orthophosphate (R07280, EC 3.1.3.104). Catalysed by FMN hydrolase / 5-amino-6-(5-phospho-D-ribitylamino)uracil phosphatase: YQ44_00785.
Step 5: New starting compound: D-Ribulose 5-phosphate <=> L-3,4-Dihydroxybutan-2-one 4-phosphate. D-Ribulose 5-phosphate <=> L-3,4-Dihydroxybutan-2-one 4-phosphate + Formate (R07281, EC 4.1.99.12). Catalysed by 3,4-dihydroxy 2-butanone 4-phosphate synthase: YQ44_07740; 3,4-dihydroxy 2-butanone 4-phosphate synthase / GTP cyclohydrolase II: YQ44_18885.
Step 6: 5-Amino-6-(1-D-ribitylamino)uracil + L-3,4-Dihydroxybutan-2-one 4-phosphate <=> 6,7-Dimethyl-8-(D-ribityl)lumazine. 5-Amino-6-(1-D-ribitylamino)uracil + L-3,4-Dihydroxybutan-2-one 4-phosphate <=> 6,7-Dimethyl-8-(D-ribityl)lumazine + 2 H2O + Orthophosphate (R04457, EC 2.5.1.78). Catalysed by 6,7-dimethyl-8-ribityllumazine synthase: YQ44_11090, YQ44_18880.
Step 7: 6,7-Dimethyl-8-(D-ribityl)lumazine <=> Riboflavin. 2 6,7-Dimethyl-8-(D-ribityl)lumazine <=> Riboflavin + 5-Amino-6-(1-D-ribitylamino)uracil (R00066, EC 2.5.1.9). Catalysed by riboflavin synthase: YQ44_18900.
Step 8: Riboflavin <=> FMN. ATP + Riboflavin <=> ADP + FMN (R00549, EC 2.7.1.26). Catalysed by riboflavin kinase / FMN adenylyltransferase: YQ44_04375.
Step 9: FMN <=> FAD. ATP + FMN <=> Diphosphate + FAD (R00161, EC 2.7.7.2). Catalysed by riboflavin kinase / FMN adenylyltransferase: YQ44_04375.

Reaction sequence 11 (genes listed for only part of it):
Step 1: 5-Phospho-alpha-D-ribose 1-diphosphate <=> 1-(5-Phospho-D-ribosyl)-ATP. 1-(5-Phospho-D-ribosyl)-ATP + Diphosphate <=> ATP + 5-Phospho-alpha-D-ribose 1-diphosphate (R01071, EC 2.4.2.17). Catalysed by ATP phosphoribosyltransferase: hisG (YQ44_27430); ATP phosphoribosyltransferase regulatory subunit: hisZ (YQ44_06605).
Step 2: 1-(5-Phospho-D-ribosyl)-ATP <=> Phosphoribosyl-AMP. 1-(5-Phospho-D-ribosyl)-ATP + H2O <=> Phosphoribosyl-AMP + Diphosphate (R04035, EC 3.6.1.31). Catalysed by phosphoribosyl-ATP pyrophosphohydrolase: YQ44_27475.
Step 3: Phosphoribosyl-AMP <=> 5-(5-Phospho-D-ribosylaminoformimino)-1-(5-phosphoribosyl)-imidazole-4-carboxamide. Phosphoribosyl-AMP + H2O <=> 5-(5-Phospho-D-ribosylaminoformimino)-1-(5-phosphoribosyl)-imidazole-4-carboxamide (R04037, EC 3.5.4.19). Catalysed by phosphoribosyl-AMP cyclohydrolase: YQ44_27470.
Step 4: 5-(5-Phospho-D-ribosylaminoformimino)-1-(5-phosphoribosyl)-imidazole-4-carboxamide <=> N-(5'-Phospho-D-1'-ribulosylformimino)-5-amino-1-(5''-phospho-D-ribosyl)-4-imidazolecarboxamide (R04640, EC 5.3.1.16). Catalysed by phosphoribosylformimino-5-aminoimidazole carboxamide ribotide isomerase: YQ44_27460.
Step 5: N-(5'-Phospho-D-1'-ribulosylformimino)-5-amino-1-(5''-phospho-D-ribosyl)-4-imidazolecarboxamide <=> D-erythro-1-(Imidazol-4-yl)glycerol 3-phosphate. N-(5'-Phospho-D-1'-ribulosylformimino)-5-amino-1-(5''-phospho-D-ribosyl)-4-imidazolecarboxamide + L-Glutamine <=> D-erythro-1-(Imidazol-4-yl)glycerol 3-phosphate + 1-(5'-Phosphoribosyl)-5-amino-4-imidazolecarboxamide + L-Glutamate (R04558, EC 4.3.2.10). Catalysed by imidazole glycerol-phosphate synthase subunit HisF: YQ44_03345, YQ44_27465; imidazole glycerol-phosphate synthase subunit HisH: YQ44_03350, hisH (YQ44_27455).
Step 6: D-erythro-1-(Imidazol-4-yl)glycerol 3-phosphate <=> 3-(Imidazol-4-yl)-2-oxopropyl phosphate. D-erythro-1-(Imidazol-4-yl)glycerol 3-phosphate <=> 3-(Imidazol-4-yl)-2-oxopropyl phosphate + H2O (R03457, EC 4.2.1.19). Catalysed by imidazoleglycerol-phosphate dehydratase: YQ44_27450.
Step 7: 3-(Imidazol-4-yl)-2-oxopropyl phosphate <=> L-Histidinol phosphate. L-Histidinol phosphate + 2-Oxoglutarate <=> 3-(Imidazol-4-yl)-2-oxopropyl phosphate + L-Glutamate (R03243, EC 2.6.1.9). Catalysed by histidinol-phosphate aminotransferase: YQ44_17890, YQ44_20275, YQ44_27445.
Step 8: L-Histidinol phosphate <=> L-Histidinol. Reaction R03013. No gene is listed for this step.
Step 9: L-Histidinol <=> L-Histidinal. L-Histidinol + NAD+ <=> L-Histidinal + NADH + H+ (R03012, EC 1.1.1.23). Catalysed by histidinol dehydrogenase: YQ44_27435.
Step 10: L-Histidinal <=> L-Histidine. L-Histidinal + H2O + NAD+ <=> L-Histidine + NADH + H+ (R01163, EC 1.1.1.23). Catalysed by histidinol dehydrogenase: YQ44_27435.

Reaction sequence 12:
Step 1: Oxaloacetate <=> Phosphoenolpyruvate. GTP + Oxaloacetate <=> GDP + Phosphoenolpyruvate + CO2 (R00431, EC 4.1.1.32). Catalysed by phosphoenolpyruvate carboxykinase (GTP): YQ44_27740. Alternatively: ITP + Oxaloacetate <=> IDP + Phosphoenolpyruvate + CO2 (R00726, EC 4.1.1.32). Catalysed by phosphoenolpyruvate carboxykinase (GTP): YQ44_27740.
Step 2: Phosphoenolpyruvate <=> 2-Phospho-D-glycerate. Reaction R00658 (eno), as in step 9 of reaction sequence 7.
Step 3: 2-Phospho-D-glycerate <=> 3-Phospho-D-glycerate. Reaction R01518 (gpmA, YQ44_23195), as in step 8 of reaction sequence 7.
Step 4: 3-Phospho-D-glycerate <=> 3-Phospho-D-glyceroyl phosphate. Reaction R01512 (YQ44_01405), as in step 7 of reaction sequence 7.
Step 5: 3-Phospho-D-glyceroyl phosphate <=> D-Glyceraldehyde 3-phosphate. Reaction R01061 (gapA), as in step 6 of reaction sequence 7.
Step 6: D-Glyceraldehyde 3-phosphate <=> Glycerone phosphate. Reaction R01015 (YQ44_07130), as in step 5 of reaction sequence 7.
Step 7: Glycerone phosphate + D-Glyceraldehyde 3-phosphate <=> D-Fructose 1,6-bisphosphate. Reaction R01068 (YQ44_01415), as in step 4 of reaction sequence 7.
Step 8: D-Fructose 1,6-bisphosphate <=> D-Fructose 6-phosphate. D-Fructose 1,6-bisphosphate + H2O <=> D-Fructose 6-phosphate + Orthophosphate (R00762, EC 3.1.3.11). Catalysed by fructose-1,6-bisphosphatase I: YQ44_03555.

Reaction sequence 13:
Step 1: Chorismate <=> 4-Hydroxybenzoate. 4-Hydroxybenzoate + Pyruvate <=> Chorismate (R01302, EC 4.1.3.40). Catalysed by chorismate lyase: YQ44_02510.
Step 2: 4-Hydroxybenzoate + all-trans-Polyprenyl diphosphate <=> 4-Hydroxy-3-polyprenylbenzoate. all-trans-Polyprenyl diphosphate + 4-Hydroxybenzoate <=> 4-Hydroxy-3-polyprenylbenzoate + Diphosphate (R05000, EC 2.5.1.39). Catalysed by 4-hydroxybenzoate polyprenyltransferase: YQ44_22870.
Step 3: 4-Hydroxy-3-polyprenylbenzoate <=> 2-Polyprenylphenol. 2-Polyprenylphenol + CO2 <=> 4-Hydroxy-3-polyprenylbenzoate (R04985, EC 4.1.1.98). Catalysed by 4-hydroxy-3-polyprenylbenzoate decarboxylase: YQ44_18865; flavin prenyltransferase: YQ44_27270.
Step 4: 2-Polyprenylphenol <=> 2-Polyprenyl-6-hydroxyphenol. 2-Polyprenylphenol + NADPH + H+ + Oxygen <=> 2-Polyprenyl-6-hydroxyphenol + NADP+ + H2O (R08768, EC 1.14.13.240). Catalysed by 2-polyprenylphenol 6-hydroxylase: YQ44_23770.
Step 5: 2-Polyprenyl-6-hydroxyphenol <=> 2-Polyprenyl-6-methoxyphenol. 2-Polyprenyl-6-hydroxyphenol + S-Adenosyl-L-methionine <=> 2-Polyprenyl-6-methoxyphenol + S-Adenosyl-L-homocysteine (R08769, EC 2.1.1.222). Catalysed by 2-polyprenyl-6-hydroxyphenyl methylase / 3-demethylubiquinone-9 3-methyltransferase: YQ44_20305.
Step 6: 2-Polyprenyl-6-methoxyphenol <=> 2-Methoxy-6-all-trans-polyprenyl-1,4-benzoquinol. 2-Polyprenyl-6-methoxyphenol + Oxygen <=> 2-Methoxy-6-all-trans-polyprenyl-1,4-benzoquinol + H2O (R12658, EC 1.14.13.-). Catalysed by 2-octaprenyl-6-methoxyphenol hydroxylase: YQ44_00665.
Step 7: 2-Methoxy-6-all-trans-polyprenyl-1,4-benzoquinol <=> 5-Methoxy-2-methyl-3-(all-trans-polyprenyl)benzene-1,4-diol. S-Adenosyl-L-methionine + 2-Methoxy-6-all-trans-polyprenyl-1,4-benzoquinol <=> S-Adenosyl-L-homocysteine + 5-Methoxy-2-methyl-3-(all-trans-polyprenyl)benzene-1,4-diol (R09737, EC 2.1.1.201). Catalysed by demethylmenaquinone methyltransferase / 2-methoxy-6-polyprenyl-1,4-benzoquinol methylase: YQ44_24460.
Step 8: 5-Methoxy-2-methyl-3-(all-trans-polyprenyl)benzene-1,4-diol <=> 3-Demethylubiquinol. 5-Methoxy-2-methyl-3-(all-trans-polyprenyl)benzene-1,4-diol + Reduced acceptor + Oxygen <=> 3-Demethylubiquinol + Acceptor + H2O (R12067, EC 1.14.99.60). Catalysed by 3-demethoxyubiquinol 3-hydroxylase: YQ44_23255.
Step 9: 3-Demethylubiquinol <=> Ubiquinol. S-Adenosyl-L-methionine + 3-Demethylubiquinol <=> S-Adenosyl-L-homocysteine + Ubiquinol (R12657, EC 2.1.1.64). Catalysed by 2-polyprenyl-6-hydroxyphenyl methylase / 3-demethylubiquinone-9 3-methyltransferase: YQ44_20305.

Reaction sequence 14:
Step 1: Oxaloacetate + Propanoyl-CoA <=> 2-Methylcitrate. 2-Methylcitrate + CoA <=> Propanoyl-CoA + Oxaloacetate + H2O (R00931, EC 2.3.3.5). Catalysed by 2-methylcitrate synthase: YQ44_09140.
Step 2: 2-Methylcitrate <=> 2-Methyl-trans-aconitate. 2-Methylcitrate <=> 2-Methyl-trans-aconitate + H2O (R11263, EC 4.2.1.117). Catalysed by 2-methylcitrate dehydratase (2-methyl-trans-aconitate forming): YQ44_09145.
Step 3: 2-Methyl-trans-aconitate <=> (Z)-But-2-ene-1,2,3-tricarboxylate (R11264, EC 5.3.3.-). Catalysed by 2-methylaconitate isomerase: YQ44_09150.
Step 4: (Z)-But-2-ene-1,2,3-tricarboxylate <=> (2S,3R)-3-Hydroxybutane-1,2,3-tricarboxylate. (2S,3R)-3-Hydroxybutane-1,2,3-tricarboxylate <=> (Z)-But-2-ene-1,2,3-tricarboxylate + H2O (R04425, EC 4.2.1.99). Catalysed by aconitate hydratase A / 2-methylisocitrate dehydratase: acnA.
Step 5: (2S,3R)-3-Hydroxybutane-1,2,3-tricarboxylate <=> Succinate. (2S,3R)-3-Hydroxybutane-1,2,3-tricarboxylate <=> Pyruvate + Succinate (R00409, EC 4.1.3.30). Catalysed by isocitrate/methylisocitrate lyase: YQ44_07620, YQ44_21090; methylisocitrate lyase: prpB (YQ44_09135).
Step 6: Succinate <=> Fumarate. Reaction R02164 (YQ44_06395, sdhB, YQ44_06385, YQ44_06390), as in step 8 of reaction sequence 2.
Step 7: Fumarate <=> (S)-Malate. Reaction R01082 (YQ44_21345, YQ44_20525), as in step 9 of reaction sequence 2.
Step 8: (S)-Malate <=> Oxaloacetate. Reaction R00342 (YQ44_06375), as in step 10 of reaction sequence 2. Alternatively: Reaction R00361 (YQ44_02345), as in step 10 of reaction sequence 2.

Reaction sequence 15:
Step 1: ADP <=> dADP. dADP + Thioredoxin disulfide + H2O <=> Thioredoxin + ADP (R02017, EC 1.17.4.1). Catalysed by ribonucleoside-diphosphate reductase alpha chain: YQ44_02440; ribonucleoside-diphosphate reductase beta chain: YQ44_02445.
Step 2: dADP <=> dATP. ATP + dADP <=> ADP + dATP (R01137, EC 2.7.4.6). Catalysed by nucleoside-diphosphate kinase: YQ44_06540.
Step 3: New starting compound: GDP <=> dGDP. dGDP + Thioredoxin disulfide + H2O <=> GDP + Thioredoxin (R02019, EC 1.17.4.1). Catalysed by ribonucleoside-diphosphate reductase alpha chain: YQ44_02440; ribonucleoside-diphosphate reductase beta chain: YQ44_02445.
Step 4: dGDP <=> dGTP. ATP + dGDP <=> ADP + dGTP (R01857, EC 2.7.4.6). Catalysed by nucleoside-diphosphate kinase: YQ44_06540.
Step 5: New starting compound: CDP <=> dCDP. dCDP + Thioredoxin disulfide + H2O <=> Thioredoxin + CDP (R02024, EC 1.17.4.1). Catalysed by ribonucleoside-diphosphate reductase alpha chain: YQ44_02440; ribonucleoside-diphosphate reductase beta chain: YQ44_02445.
Step 6: dCDP <=> dCTP. ATP + dCDP <=> ADP + dCTP (R02326, EC 2.7.4.6). Catalysed by nucleoside-diphosphate kinase: YQ44_06540.
Step 7: New starting compound: UDP <=> dUDP. dUDP + Thioredoxin disulfide + H2O <=> Thioredoxin + UDP (R02018, EC 1.17.4.1). Catalysed by ribonucleoside-diphosphate reductase alpha chain: YQ44_02440; ribonucleoside-diphosphate reductase beta chain: YQ44_02445.
Step 8: dUDP <=> dUTP. ATP + dUDP <=> ADP + dUTP (R02331, EC 2.7.4.6). Catalysed by nucleoside-diphosphate kinase: YQ44_06540.

Reaction sequence 16:
Step 1: Chorismate <=> 4-Hydroxybenzoate. Reaction R01302 (YQ44_02510), as in step 1 of reaction sequence 13.
Step 2: 4-Hydroxybenzoate + all-trans-Polyprenyl diphosphate <=> 4-Hydroxy-3-polyprenylbenzoate. Reaction R05000 (YQ44_22870), as in step 2 of reaction sequence 13.
Step 3: 4-Hydroxy-3-polyprenylbenzoate <=> 2-Polyprenylphenol. Reaction R04985 (YQ44_18865, YQ44_27270), as in step 3 of reaction sequence 13.
Step 4: 2-Polyprenylphenol <=> 2-Polyprenyl-6-hydroxyphenol. 2-Polyprenylphenol + Prephenate + Acceptor <=> 2-Polyprenyl-6-hydroxyphenol + Phenylpyruvate + CO2 + Reduced acceptor (R13439, EC 1.97.1.15). Catalysed by 2-(all-trans-polyprenyl)phenol 6-hydroxylase (prephenate) UbiU: YQ44_16595; 2-(all-trans-polyprenyl)phenol 6-hydroxylase (prephenate) UbiV: YQ44_16590.
Step 5: 2-Polyprenyl-6-hydroxyphenol <=> 2-Polyprenyl-6-methoxyphenol. Reaction R08769 (YQ44_20305), as in step 5 of reaction sequence 13.
Step 6: 2-Polyprenyl-6-methoxyphenol <=> 2-Methoxy-6-all-trans-polyprenyl-1,4-benzoquinol. 2-Polyprenyl-6-methoxyphenol + Prephenate + Acceptor <=> 2-Methoxy-6-all-trans-polyprenyl-1,4-benzoquinol + Phenylpyruvate + CO2 + Reduced acceptor (R13440, EC 1.97.1.15). Catalysed by 2-(all-trans-polyprenyl)phenol 6-hydroxylase (prephenate) UbiU: YQ44_16595; 2-(all-trans-polyprenyl)phenol 6-hydroxylase (prephenate) UbiV: YQ44_16590.
Step 7: 2-Methoxy-6-all-trans-polyprenyl-1,4-benzoquinol <=> 5-Methoxy-2-methyl-3-(all-trans-polyprenyl)benzene-1,4-diol. Reaction R09737 (YQ44_24460), as in step 7 of reaction sequence 13.
Step 8: 5-Methoxy-2-methyl-3-(all-trans-polyprenyl)benzene-1,4-diol <=> 3-Demethylubiquinol. 5-Methoxy-2-methyl-3-(all-trans-polyprenyl)benzene-1,4-diol + Prephenate + Acceptor <=> 3-Demethylubiquinol + Phenylpyruvate + CO2 + Reduced acceptor (R13441, EC 1.97.1.15). Catalysed by 2-(all-trans-polyprenyl)phenol 6-hydroxylase (prephenate) UbiU: YQ44_16595; 2-(all-trans-polyprenyl)phenol 6-hydroxylase (prephenate) UbiV: YQ44_16590.
Step 9: 3-Demethylubiquinol <=> Ubiquinol. Reaction R12657 (YQ44_20305), as in step 9 of reaction sequence 13.

Reaction sequence 17:
Step 1: GTP <=> Formamidopyrimidine nucleoside triphosphate. Reaction R00428 (YQ44_27830, YQ44_10725), as in step 1 of reaction sequence 3.
Step 2: Formamidopyrimidine nucleoside triphosphate <=> 2,5-Diaminopyrimidine nucleoside triphosphate. Reaction R05046 (YQ44_27830, YQ44_10725), as in step 2 of reaction sequence 3.
Step 3: 2,5-Diaminopyrimidine nucleoside triphosphate <=> 2,5-Diamino-6-(5'-triphosphoryl-3',4'-trihydroxy-2'-oxopentyl)-amino-4-oxopyrimidine. Reaction R05048 (YQ44_27830, YQ44_10725), as in step 3 of reaction sequence 3.
Step 4: 2,5-Diamino-6-(5'-triphosphoryl-3',4'-trihydroxy-2'-oxopentyl)-amino-4-oxopyrimidine <=> 7,8-Dihydroneopterin 3'-triphosphate. Reaction R04639 (YQ44_27830, YQ44_10725), as in step 4 of reaction sequence 3.
Step 5: 7,8-Dihydroneopterin 3'-triphosphate <=> 6-Carboxy-5,6,7,8-tetrahydropterin. 7,8-Dihydroneopterin 3'-triphosphate + H2O <=> 6-Carboxy-5,6,7,8-tetrahydropterin + Acetaldehyde + Triphosphate (R09959, EC 4.1.2.50). Catalysed by 6-pyruvoyltetrahydropterin/6-carboxytetrahydropterin synthase: YQ44_11460.
Step 6: 6-Carboxy-5,6,7,8-tetrahydropterin <=> 7-Carboxy-7-carbaguanine. 6-Carboxy-5,6,7,8-tetrahydropterin <=> 7-Carboxy-7-carbaguanine + Ammonia (R10002, EC 4.3.99.3). Catalysed by 7-carboxy-7-deazaguanine synthase: YQ44_11455.
Step 7: 7-Carboxy-7-carbaguanine <=> 7-Cyano-7-carbaguanine. 2 ATP + Ammonia + 7-Carboxy-7-carbaguanine <=> 2 AMP + 2 Diphosphate + 7-Cyano-7-carbaguanine (R09978, EC 6.3.4.20). Catalysed by 7-cyano-7-deazaguanine synthase: YQ44_24130.
Step 8: 7-Cyano-7-carbaguanine <=> 7-Aminomethyl-7-carbaguanine. 7-Aminomethyl-7-carbaguanine + 2 NADP+ <=> 7-Cyano-7-carbaguanine + 2 NADPH + 2 H+ (R07605, EC 1.7.1.13). Catalysed by 7-cyano-7-deazaguanine reductase: YQ44_24500.

Reaction sequence 18:
Step 1: Phosphoenolpyruvate + D-Erythrose 4-phosphate <=> 2-Dehydro-3-deoxy-D-arabino-heptonate 7-phosphate. Phosphoenolpyruvate + D-Erythrose 4-phosphate + H2O <=> 2-Dehydro-3-deoxy-D-arabino-heptonate 7-phosphate + Orthophosphate (R01826, EC 2.5.1.54). Catalysed by 3-deoxy-7-phosphoheptulonate synthase: YQ44_03165, YQ44_21550.
Step 2: 2-Dehydro-3-deoxy-D-arabino-heptonate 7-phosphate <=> 3-Dehydroquinate. 2-Dehydro-3-deoxy-D-arabino-heptonate 7-phosphate <=> 3-Dehydroquinate + Orthophosphate (R03083, EC 4.2.3.4). Catalysed by shikimate kinase / 3-dehydroquinate synthase: YQ44_24725.
Step 3: 3-Dehydroquinate <=> 3-Dehydroshikimate. 3-Dehydroquinate <=> 3-Dehydroshikimate + H2O (R03084, EC 4.2.1.10). Catalysed by 3-dehydroquinate dehydratase II: YQ44_02485.
Step 4: 3-Dehydroshikimate <=> Shikimate. Shikimate + NADP+ <=> 3-Dehydroshikimate + NADPH + H+ (R02413, EC 1.1.1.25). Catalysed by shikimate dehydrogenase: aroE (YQ44_02525).
Step 5: Shikimate <=> Shikimate 3-phosphate. ATP + Shikimate <=> ADP + Shikimate 3-phosphate (R02412, EC 2.7.1.71). Catalysed by shikimate kinase / 3-dehydroquinate synthase: YQ44_24725.
Step 6: Shikimate 3-phosphate <=> 5-O-(1-Carboxyvinyl)-3-phosphoshikimate. Phosphoenolpyruvate + Shikimate 3-phosphate <=> Orthophosphate + 5-O-(1-Carboxyvinyl)-3-phosphoshikimate (R03460, EC 2.5.1.19). Catalysed by 3-phosphoshikimate 1-carboxyvinyltransferase: YQ44_20265.
Step 7: 5-O-(1-Carboxyvinyl)-3-phosphoshikimate <=> Chorismate. 5-O-(1-Carboxyvinyl)-3-phosphoshikimate <=> Chorismate + Orthophosphate (R01714, EC 4.2.3.5). Catalysed by chorismate synthase: YQ44_10375.

Reaction sequence 19:
Step 1: D-Fructose 6-phosphate <=> D-Glucosamine 6-phosphate. L-Glutamine + D-Fructose 6-phosphate <=> L-Glutamate + D-Glucosamine 6-phosphate (R00768, EC 2.6.1.16). Catalysed by glutamine---fructose-6-phosphate transaminase (isomerizing): YQ44_20605, YQ44_26625.
Step 2: D-Glucosamine 6-phosphate <=> alpha-D-Glucosamine 1-phosphate. alpha-D-Glucosamine 1-phosphate <=> D-Glucosamine 6-phosphate (R02060, EC 5.4.2.10). Catalysed by phosphoglucosamine mutase: glmM (YQ44_15870).
Step 3: alpha-D-Glucosamine 1-phosphate <=> N-Acetyl-alpha-D-glucosamine 1-phosphate. Acetyl-CoA + alpha-D-Glucosamine 1-phosphate <=> CoA + N-Acetyl-alpha-D-glucosamine 1-phosphate (R05332, EC 2.3.1.157). Catalysed by bifunctional UDP-N-acetylglucosamine pyrophosphorylase / glucosamine-1-phosphate N-acetyltransferase: glmU (YQ44_26615).
Step 4: N-Acetyl-alpha-D-glucosamine 1-phosphate <=> UDP-N-acetyl-alpha-D-glucosamine. UTP + N-Acetyl-alpha-D-glucosamine 1-phosphate <=> Diphosphate + UDP-N-acetyl-alpha-D-glucosamine (R00416, EC 2.7.7.23). Catalysed by bifunctional UDP-N-acetylglucosamine pyrophosphorylase / glucosamine-1-phosphate N-acetyltransferase: glmU.
Step 5: UDP-N-acetyl-alpha-D-glucosamine <=> UDP-N-acetyl-3-(1-carboxyvinyl)-D-glucosamine. Phosphoenolpyruvate + UDP-N-acetyl-alpha-D-glucosamine <=> UDP-N-acetyl-3-(1-carboxyvinyl)-D-glucosamine + Orthophosphate (R00660, EC 2.5.1.7). Catalysed by UDP-N-acetylglucosamine 1-carboxyvinyltransferase: YQ44_27425.
Step 6: UDP-N-acetyl-3-(1-carboxyvinyl)-D-glucosamine <=> UDP-N-acetylmuramate. UDP-N-acetylmuramate + NAD+ <=> UDP-N-acetyl-3-(1-carboxyvinyl)-D-glucosamine + NADH + H+ (R03191, EC 1.3.1.98). Catalysed by UDP-N-acetylmuramate dehydrogenase: YQ44_19315. Alternatively: UDP-N-acetylmuramate + NADP+ <=> UDP-N-acetyl-3-(1-carboxyvinyl)-D-glucosamine + NADPH + H+ (R03192, EC 1.3.1.98). Catalysed by UDP-N-acetylmuramate dehydrogenase: YQ44_19315.

Reaction sequence 20:
Step 1: Chorismate <=> Anthranilate. Chorismate + Ammonia <=> Anthranilate + Pyruvate + H2O (R00985, EC 4.1.3.27). Catalysed by anthranilate synthase component I: YQ44_23710; anthranilate synthase component II: YQ44_23715. Alternatively: Chorismate + L-Glutamine <=> Anthranilate + Pyruvate + L-Glutamate (R00986, EC 4.1.3.27). Catalysed by anthranilate synthase component I: YQ44_23710; anthranilate synthase component II: YQ44_23715.
Step 2: Anthranilate <=> N-(5-Phospho-D-ribosyl)anthranilate. N-(5-Phospho-D-ribosyl)anthranilate + Diphosphate <=> Anthranilate + 5-Phospho-alpha-D-ribose 1-diphosphate (R01073, EC 2.4.2.18). Catalysed by anthranilate phosphoribosyltransferase: trpD (YQ44_23720).
Step 3: N-(5-Phospho-D-ribosyl)anthranilate <=> 1-(2-Carboxyphenylamino)-1-deoxy-D-ribulose 5-phosphate (R03509, EC 5.3.1.24). Catalysed by phosphoribosylanthranilate isomerase: YQ44_05610, YQ44_16635.
Step 4: 1-(2-Carboxyphenylamino)-1-deoxy-D-ribulose 5-phosphate <=> Indoleglycerol phosphate. 1-(2-Carboxyphenylamino)-1-deoxy-D-ribulose 5-phosphate <=> Indoleglycerol phosphate + CO2 + H2O (R03508, EC 4.1.1.48). Catalysed by indole-3-glycerol phosphate synthase: trpC (YQ44_23725).
Step 5: Indoleglycerol phosphate <=> L-Tryptophan. L-Serine + Indoleglycerol phosphate <=> L-Tryptophan + D-Glyceraldehyde 3-phosphate + H2O (R02722, EC 4.2.1.20). Catalysed by tryptophan synthase alpha chain: YQ44_05620; tryptophan synthase beta chain: YQ44_05615.

Reaction sequence 21:
Step 1: Uracil <=> 5,6-Dihydrouracil. 5,6-Dihydrouracil + NAD+ <=> Uracil + NADH + H+ (R00977, EC 1.3.1.1). Catalysed by dihydropyrimidine dehydrogenase (NAD+) subunit PreT: YQ44_22030; dihydropyrimidine dehydrogenase (NAD+) subunit PreA: YQ44_22025.
Step 2: 5,6-Dihydrouracil <=> 3-Ureidopropionate. 5,6-Dihydrouracil + H2O <=> 3-Ureidopropionate (R02269, EC 3.5.2.2). Catalysed by dihydropyrimidinase: YQ44_22015.

Name of this pathway: Metabolic pathways - Janthinobacterium sp. 1_2014MBL_MicDiv
KEGG pathway jaz01100
